Path2Models BMID000000141161: Fatty acid biosynthesis
Organism: Ehrlichia chaffeensis (strain Arkansas)
41 reactions and 7 genes.
The model assigns no subsystems; reactions are grouped by the KEGG pathway of their KEGG reaction, so a group may be only a fragment of its pathway. Arrows are two-way because the pipeline did not curate directions.

1. Hexadecanoyl-[acyl-carrier protein]:malonyl-CoA C-acyltransferase(decarboxylating, oxoacyl- and enoyl-reducing), EC 1.3.1.9, 2.3.1.86
   H(+) + NADH(2-) + trans-Hexadec-2-enoyl-[acp] <=> NAD(+) + palmitoyl-[acyl-carrier protein]  (intracellular)
   Genes: ECH_0974 or ECH_0811
   KEGG R04969

2. R07762, EC 2.3.1.179, 2.3.1.199, 2.3.1.41
   CO(2) + 3-Oxostearoyl-[acp] + holo-[acyl-carrier protein] <=> carboxyacetyl-[acyl-carrier protein] + palmitoyl-[acyl-carrier protein]  (intracellular)
   Genes: ECH_0882
   KEGG R07762

3. Hexadecanoyl-[acyl-carrier protein:malonyl-CoA C-acyltransferase(decarboxylating, oxoacyl- and enoyl-reducing and thioester-hydrolysing), EC 1.3.1.10, 2.3.1.85
   H(+) + trans-Hexadec-2-enoyl-[acp] + NADPH <=> NADP(+) + palmitoyl-[acyl-carrier protein]  (intracellular)
   Genes: ECH_0811 or ECH_0974
   KEGG R04970

4. R07763, EC 1.1.1.100
   H(+) + 3-Oxostearoyl-[acp] + NADPH <=> 3-Hydroxyoctadecanoyl-[acp] + NADP(+)  (intracellular)
   Genes: ECH_0669
   KEGG R07763

5. R07764, EC 4.2.1.134
   H2O + (2E)-Octadecenoyl-[acp] <=> 3-Hydroxyoctadecanoyl-[acp]  (intracellular)
   Genes: ECH_1073
   KEGG R07764

6. (3R)-3-Hydroxypalmitoyl-[acyl-carrier-protein]:NADP+ oxidoreductase, EC 1.1.1.100, 2.3.1.85, 2.3.1.86
   H(+) + 3-oxopalmitoyl-[acyl-carrier protein] + NADPH <=> (3R)-3-Hydroxypalmitoyl-[acyl-carrier protein] + NADP(+)  (intracellular)
   Genes: ECH_0669
   KEGG R04543

7. (3R)-3-Hydroxypalmitoyl-[acyl-carrier-protein] hydro-lyase, EC 2.3.1.85, 2.3.1.86, 4.2.1.59, 4.2.1.61
   H2O + trans-Hexadec-2-enoyl-[acp] <=> (3R)-3-Hydroxypalmitoyl-[acyl-carrier protein]  (intracellular)
   Genes: ECH_1073
   KEGG R04544

8. (3R)-3-Hydroxytetradecanoyl-[acyl-carrier-protein]:NADP+ oxidoreductase, EC 1.1.1.100, 2.3.1.85, 2.3.1.86
   H(+) + 3-Oxotetradecanoyl-[acp] + NADPH <=> (3R)-3-Hydroxytetradecanoyl-[acyl-carrier protein] + NADP(+)  (intracellular)
   Genes: ECH_0669
   KEGG R04566

9. (3R)-3-Hydroxypalmitoyl-[acyl-carrier-protein] hydro-lyase, EC 2.3.1.85, 2.3.1.86, 4.2.1.59, 4.2.1.61
   H2O + trans-Tetradec-2-enoyl-[acp] <=> (3R)-3-Hydroxytetradecanoyl-[acyl-carrier protein]  (intracellular)
   Genes: ECH_1073
   KEGG R04568

10. (3R)-3-Hydroxydodecanoyl-[acyl-carrier-protein]:NADP+ oxidoreductase, EC 1.1.1.100, 2.3.1.85, 2.3.1.86
   H(+) + 3-Oxododecanoyl-[acp] + NADPH <=> (R)-3-Hydroxydodecanoyl-[acp] + NADP(+)  (intracellular)
   Genes: ECH_0669
   KEGG R04964

11. (3R)-3-Hydroxybutanoyl-[acyl-carrier-protein] hydro-lyase, EC 2.3.1.85, 2.3.1.86, 4.2.1.58, 4.2.1.59, 4.2.1.60, 4.2.1.61
   H2O + trans-Dodec-2-enoyl-[acp] <=> (R)-3-Hydroxydodecanoyl-[acp]  (intracellular)
   Genes: ECH_1073
   KEGG R04965

12. (3R)-3-Hydroxydecanoyl-[acyl-carrier-protein]:NADP+ oxidoreductase, EC 1.1.1.100, 2.3.1.85, 2.3.1.86
   H(+) + 3-Oxodecanoyl-[acp] + NADPH <=> (3R)-3-Hydroxydecanoyl-[acyl-carrier protein] + NADP(+)  (intracellular)
   Genes: ECH_0669
   KEGG R04534

13. (3R)-3-Hydroxybutanoyl-[acyl-carrier-protein] hydro-lyase, EC 2.3.1.85, 2.3.1.86, 4.2.1.58, 4.2.1.59, 4.2.1.60, 4.2.1.61
   H2O + trans-Dec-2-enoyl-[acp] <=> (3R)-3-Hydroxydecanoyl-[acyl-carrier protein]  (intracellular)
   Genes: ECH_1073
   KEGG R04535

14. (3R)-3-Hydroxyoctanoyl-[acyl-carrier-protein]:NADP+ oxidoreductase, EC 1.1.1.100, 2.3.1.85, 2.3.1.86
   H(+) + 3-Oxooctanoyl-[acp] + NADPH <=> (3R)-3-Hydroxyoctanoyl-[acyl-carrier protein] + NADP(+)  (intracellular)
   Genes: ECH_0669
   KEGG R04536

15. (3R)-3-Hydroxybutanoyl-[acyl-carrier-protein] hydro-lyase, EC 2.3.1.85, 2.3.1.86, 4.2.1.58, 4.2.1.59, 4.2.1.61
   H2O + trans-Oct-2-enoyl-[acp] <=> (3R)-3-Hydroxyoctanoyl-[acyl-carrier protein]  (intracellular)
   Genes: ECH_1073
   KEGG R04537

16. (3R)-3-Hydroxyhexanoyl-[acyl-carrier-protein]:NADP+ oxidoreductase, EC 1.1.1.100, 2.3.1.85, 2.3.1.86
   H(+) + 3-Oxohexanoyl-[acp] + NADPH <=> (R)-3-Hydroxyhexanoyl-[acp] + NADP(+)  (intracellular)
   Genes: ECH_0669
   KEGG R04953

17. (3R)-3-Hydroxybutanoyl-[acyl-carrier-protein] hydro-lyase, EC 2.3.1.85, 2.3.1.86, 4.2.1.58, 4.2.1.59
   H2O + trans-Hex-2-enoyl-[acp] <=> (R)-3-Hydroxyhexanoyl-[acp]  (intracellular)
   Genes: ECH_1073
   KEGG R04954

18. (3R)-3-Hydroxybutanoyl-[acyl-carrier protein]:NADP+ oxidoreductase, EC 1.1.1.100, 2.3.1.85, 2.3.1.86
   H(+) + acetoacetyl-[acyl-carrier protein] + NADPH <=> NADP(+) + (3R)-3-Hydroxybutanoyl-[acyl-carrier protein]  (intracellular)
   Genes: ECH_0669
   KEGG R04533

19. (3R)-3-Hydroxybutanoyl-[acyl-carrier-protein] hydro-lyase, EC 4.2.1.58, 4.2.1.59
   H2O + But-2-enoyl-[acyl-carrier protein] <=> (3R)-3-Hydroxybutanoyl-[acyl-carrier protein]  (intracellular)
   Genes: ECH_1073
   KEGG R04428

20. Tetradecanoyl-[acyl-carrier protein]:malonyl-CoA C-acyltransferase(decarboxylating, oxoacyl- and enoyl-reducing and thioester-hydrolysing), EC 1.3.1.10, 2.3.1.85
   H(+) + trans-Tetradec-2-enoyl-[acp] + NADPH <=> NADP(+) + myristoyl-[acyl-carrier protein]  (intracellular)
   Genes: ECH_0811 or ECH_0974
   KEGG R04967

21. Tetradecanoyl-[acyl-carrier protein]:malonyl-CoA C-acyltransferase(decarboxylating, oxoacyl- and enoyl-reducing), EC 1.3.1.9, 2.3.1.86
   H(+) + NADH(2-) + trans-Tetradec-2-enoyl-[acp] <=> myristoyl-[acyl-carrier protein] + NAD(+)  (intracellular)
   Genes: ECH_0974 or ECH_0811
   KEGG R04966

22. Tetradecanoyl-[acyl-carrier protein]:malonyl-[acyl-carrier-protein] C-acyltransferase (decarboxylating), EC 2.3.1.179, 2.3.1.180, 2.3.1.41, 2.3.1.85, 2.3.1.86
   CO(2) + 3-oxopalmitoyl-[acyl-carrier protein] + holo-[acyl-carrier protein] <=> carboxyacetyl-[acyl-carrier protein] + myristoyl-[acyl-carrier protein]  (intracellular)
   Genes: ECH_0882
   KEGG R04968

23. Acyl-[acyl-carrier-protein]:malonyl-[acyl-carrier-protein] C-acyltransferase (decarboxylating), EC 2.3.1.179, 2.3.1.180, 2.3.1.41, 2.3.1.85, 2.3.1.86
   acetyl-[acyl-carrier protein] + carboxyacetyl-[acyl-carrier protein] <=> acetoacetyl-[acyl-carrier protein] + CO(2) + holo-[acyl-carrier protein]  (intracellular)
   Genes: ECH_0448 or ECH_0882
   KEGG R04355

24. acetyl-CoA:[acyl-carrier-protein] S-acetyltransferase, EC 2.3.1.179, 2.3.1.180, 2.3.1.38, 2.3.1.41, 2.3.1.85, 2.3.1.86
   CoA + acetyl-[acyl-carrier protein] <=> acetyl-CoA(4-) + holo-[acyl-carrier protein]  (intracellular)
   Genes: ECH_0448
   KEGG R01624

25. dodecanoyl-[acyl-carrier-protein]:malonyl-[acyl-carrier-protein] C-acyltransferase (decarboxylating), EC 2.3.1.179, 2.3.1.180, 2.3.1.41, 2.3.1.85, 2.3.1.86
   CO(2) + 3-Oxotetradecanoyl-[acp] + holo-[acyl-carrier protein] <=> carboxyacetyl-[acyl-carrier protein] + a dodecanoyl-[acp]  (intracellular)
   Genes: ECH_0882
   KEGG R04726

26. Dodecanoyl-[acyl-carrier protein]:malonyl-CoA C-acyltransferase(decarboxylating, oxoacyl- and enoyl-reducing), EC 1.3.1.9, 2.3.1.86
   H(+) + NADH(2-) + trans-Dodec-2-enoyl-[acp] <=> a dodecanoyl-[acp] + NAD(+)  (intracellular)
   Genes: ECH_0974 or ECH_0811
   KEGG R04724

27. Dodecanoyl-[acyl-carrier protein]: malonyl-CoA C-acyltransferase(decarboxylating, oxoacyl- and enoyl-reducing and thioester-hydrolysing), EC 1.3.1.10, 2.3.1.85
   H(+) + trans-Dodec-2-enoyl-[acp] + NADPH <=> NADP(+) + a dodecanoyl-[acp]  (intracellular)
   Genes: ECH_0811 or ECH_0974
   KEGG R04725

28. Decanoyl-[acyl-carrier protein]:malonyl-CoA C-acyltransferase(decarboxylating, oxoacyl- and enoyl-reducing and thioester-hydrolysing), EC 1.3.1.10, 2.3.1.85
   H(+) + trans-Dec-2-enoyl-[acp] + NADPH <=> decanoyl-[acyl-carrier protein] + NADP(+)  (intracellular)
   Genes: ECH_0811 or ECH_0974
   KEGG R04962

29. Decanoyl-[acyl-carrier protein]:malonyl-CoA C-acyltransferase(decarboxylating, oxoacyl- and enoyl-reducing), EC 1.3.1.9, 2.3.1.86
   H(+) + NADH(2-) + trans-Dec-2-enoyl-[acp] <=> decanoyl-[acyl-carrier protein] + NAD(+)  (intracellular)
   Genes: ECH_0974 or ECH_0811
   KEGG R04961

30. Decanoyl-[acyl-carrier protein]:malonyl-[acyl-carrier-protein] C-acyltransferase (decarboxylating), EC 2.3.1.179, 2.3.1.180, 2.3.1.41, 2.3.1.85, 2.3.1.86
   CO(2) + 3-Oxododecanoyl-[acp] + holo-[acyl-carrier protein] <=> decanoyl-[acyl-carrier protein] + carboxyacetyl-[acyl-carrier protein]  (intracellular)
   Genes: ECH_0882
   KEGG R04963

31. Octanoyl-[acyl-carrier protein]:malonyl-[acyl-carrier-protein] C-acyltransferase (decarboxylating), EC 2.3.1.179, 2.3.1.180, 2.3.1.41, 2.3.1.85, 2.3.1.86
   CO(2) + 3-Oxodecanoyl-[acp] + holo-[acyl-carrier protein] <=> carboxyacetyl-[acyl-carrier protein] + octanoyl-[acyl-carrier protein]  (intracellular)
   Genes: ECH_0882
   KEGG R04960

32. hexanoyl-[acyl-carrier protein]:malonyl-[acyl-carrier-protein] C-acyltransferase (decarboxylating), EC 2.3.1.179, 2.3.1.180, 2.3.1.41, 2.3.1.85, 2.3.1.86
   CO(2) + 3-Oxooctanoyl-[acp] + holo-[acyl-carrier protein] <=> carboxyacetyl-[acyl-carrier protein] + Hexanoyl-[acp]  (intracellular)
   Genes: ECH_0882
   KEGG R04957

33. Hexanoyl-[acyl-carrier protein]:malonyl-CoA C-acyltransferase(decarboxylating, oxoacyl- and enoyl-reducing), EC 1.3.1.9, 2.3.1.86
   H(+) + NADH(2-) + trans-Hex-2-enoyl-[acp] <=> Hexanoyl-[acp] + NAD(+)  (intracellular)
   Genes: ECH_0974 or ECH_0811
   KEGG R04955

34. Hexanoyl-[acyl-carrier protein]:oxoacyl- and enoyl-reducing and thioester-hydrolysing), EC 1.3.1.10, 2.3.1.85
   H(+) + trans-Hex-2-enoyl-[acp] + NADPH <=> Hexanoyl-[acp] + NADP(+)  (intracellular)
   Genes: ECH_0811 or ECH_0974
   KEGG R04956

35. Octanoyl-[acyl-carrier protein]:malonyl-CoA C-acyltransferase(decarboxylating, oxoacyl- and enoyl-reducing and thioester-hydrolysing), EC 1.3.1.10, 2.3.1.85
   H(+) + trans-Oct-2-enoyl-[acp] + NADPH <=> NADP(+) + octanoyl-[acyl-carrier protein]  (intracellular)
   Genes: ECH_0811 or ECH_0974
   KEGG R04959

36. Butyryl-[acyl-carrier protein]:malonyl-CoA C-acyltransferase(decarboxylating, oxoacyl- and enoyl-reducing and thioester-hydrolysing), EC 1.3.1.10
   H(+) + But-2-enoyl-[acyl-carrier protein] + NADPH <=> Butyryl-[acp] + NADP(+)  (intracellular)
   Genes: ECH_0811 or ECH_0974
   KEGG R04430

37. Butyryl-[acyl-carrier protein]:malonyl-CoA C-acyltransferase(decarboxylating, oxoacyl- and enoyl-reducing), EC 1.3.1.9, 2.3.1.86
   H(+) + NADH(2-) + But-2-enoyl-[acyl-carrier protein] <=> Butyryl-[acp] + NAD(+)  (intracellular)
   Genes: ECH_0974 or ECH_0811
   KEGG R04429

38. butyryl-[acyl-carrier protein]:malonyl-[acyl-carrier-protein] C-acyltransferase (decarboxylating), EC 2.3.1.179, 2.3.1.180, 2.3.1.41, 2.3.1.85, 2.3.1.86
   CO(2) + 3-Oxohexanoyl-[acp] + holo-[acyl-carrier protein] <=> carboxyacetyl-[acyl-carrier protein] + Butyryl-[acp]  (intracellular)
   Genes: ECH_0882
   KEGG R04952

39. Malonyl-CoA:[acyl-carrier-protein] S-malonyltransferase, EC 2.3.1.0, 2.3.1.39, 2.3.1.85, 2.3.1.86
   CoA + carboxyacetyl-[acyl-carrier protein] <=> malonyl-CoA(5-) + holo-[acyl-carrier protein]  (intracellular)
   Genes: ECH_0227
   KEGG R01626

40. Octanoyl-[acyl-carrier protein]:malonyl-CoA C-acyltransferase(decarboxylating, oxoacyl- and enoyl-reducing), EC 1.3.1.9, 2.3.1.86
   H(+) + NADH(2-) + trans-Oct-2-enoyl-[acp] <=> NAD(+) + octanoyl-[acyl-carrier protein]  (intracellular)
   Genes: ECH_0974 or ECH_0811
   KEGG R04958

41. R07765, EC 1.3.1.93
   H(+) + NADH(2-) + (2E)-Octadecenoyl-[acp] <=> Octadecanoyl-[acyl-carrier protein] + NAD(+)  (intracellular)
   Genes: ECH_0811 or ECH_0974
   KEGG R07765